# Naphthalene degradation - Salmonella enterica subsp. enterica serovar Newport USMARC-S3124.1
KEGG pathway senn00626
Organism: Salmonella enterica subsp. enterica serovar Newport USMARC-S3124.1 (Prokaryotes > Bacteria > Enterobacteria > Salmonella)
Derived from the reference map by orthology, which does not show that the pathway is active here.
Class: Metabolism > Xenobiotics biodegradation and metabolism

## Reactions
- 1-Hydroxymethylnaphthalene => 1-Naphthaldehyde. 1-Hydroxymethylnaphthalene + NAD+ <=> 1-Naphthaldehyde + NADH + H+ (R06917, EC 1.1.1.1). Catalysed by alcohol dehydrogenase: SN31241_46890; S-(hydroxymethyl)glutathione dehydrogenase / alcohol dehydrogenase: SN31241_27010; acetaldehyde dehydrogenase / alcohol dehydrogenase: SN31241_28320; alcohol dehydrogenase, propanol-preferring: SN31241_26410.
- (2-Naphthyl)methanol => 2-Naphthaldehyde. (2-Naphthyl)methanol + NAD+ <=> 2-Naphthaldehyde + NADH + H+ (R06927, EC 1.1.1.1). Catalysed by alcohol dehydrogenase: SN31241_46890; S-(hydroxymethyl)glutathione dehydrogenase / alcohol dehydrogenase: SN31241_27010; acetaldehyde dehydrogenase / alcohol dehydrogenase: SN31241_28320; alcohol dehydrogenase, propanol-preferring: SN31241_26410.
